One subsystem of reduced_model_S33 (LewisLabUCSD/iCHO3K), a genome-scale metabolic model of an organism or community that the file does not name: 42 reactions and 12 genes.

reaction | equation | compartment | EC | gene rule | PMID
Formiminotetrahydrofolate Cyclodeaminase (Ec 4.3.1.4) | 2 proton + 5-formiminotetrahydrofolate ⇌ ammonium + 5,10-methenyltetrahydrofolate | cytosol | 4.3.1.4 | Ftcd | -
methenyltetrahydrofolate cyclohydrolase | h2o + 5,10-methenyltetrahydrofolate ⇌ proton + 10-formyltetrahydrofolate | cytosol | 1.5.1.15, 3.5.4.9 | Mthfd1 | -
folylpolyglutamate synthetase (10fthf) | 4 atp c10h12n5o13p3 + 4 l-glutamate(1-) + 10-formyltetrahydrofolate → 4 proton + 4 phosphate + 4 adp c10h12n5o10p2 + 10-formyltetrahydrofolate-[glu](5) | cytosol | - | Fpgs | -
folylpolyglutamate synthetase (10fthf) | atp c10h12n5o13p3 + l-glutamate(1-) + 10-formyltetrahydrofolate-[glu](5) → proton + phosphate + adp c10h12n5o10p2 + 10-formyltetrahydrofolate-[glu](6) | cytosol | - | Fpgs | -
folylpolyglutamate synthetase (10fthf) | atp c10h12n5o13p3 + l-glutamate(1-) + 10-formyltetrahydrofolate-[glu](6) → proton + phosphate + adp c10h12n5o10p2 + 10-formyltetrahydrofolate-[glu](7) | cytosol | - | Fpgs | -
methylenetetrahydrofolate dehydrogenase (NADP) | nicotinamide adenine dinucleotide phosphate + 5,10-methylenetetrahydrofolate ⇌ nicotinamide adenine dinucleotide phosphate - reduced + 5,10-methenyltetrahydrofolate | cytosol | 1.5.1.5 | Mthfd1 | -
methylenetetrahydrofolate dehydrogenase (NAD) | nicotinamide adenine dinucleotide + 5,10-methylenetetrahydrofolate ⇌ nicotinamide adenine dinucleotide - reduced + 5,10-methenyltetrahydrofolate | cytosol | 1.5.1.15 | Mthfd2 or Mthfd1l or LOC100760811 | -
dihydrofolate reductase | proton + nicotinamide adenine dinucleotide phosphate - reduced + 7,8-dihydrofolate ⇌ nicotinamide adenine dinucleotide phosphate + 5,6,7,8-tetrahydrofolate | cytosol | 1.5.1.3 | Dhfr | -
folylpolyglutamate synthetase | 4 atp c10h12n5o13p3 + 4 l-glutamate(1-) + 5,6,7,8-tetrahydrofolate → 4 proton + 4 phosphate + 4 adp c10h12n5o10p2 + pentaglutamyl folate (thf) | cytosol | - | Fpgs | -
folylpolyglutamate synthetase | atp c10h12n5o13p3 + l-glutamate(1-) + pentaglutamyl folate (thf) → proton + phosphate + adp c10h12n5o10p2 + hexaglutamyl folate (thf) | cytosol | - | Fpgs | -
folylpolyglutamate synthetase | atp c10h12n5o13p3 + l-glutamate(1-) + hexaglutamyl folate (thf) → proton + phosphate + adp c10h12n5o10p2 + heptaglutamyl folate (thf) | cytosol | - | Fpgs | -
Formate-tetrahydrofolate ligase | atp c10h12n5o13p3 + formate + 5,6,7,8-tetrahydrofolate → phosphate + adp c10h12n5o10p2 + 10-formyltetrahydrofolate | cytosol | - | Mthfd1 | -
folylpolyglutamate synthetase (DHF) | 4 atp c10h12n5o13p3 + 4 l-glutamate(1-) + 7,8-dihydrofolate → 4 proton + 4 phosphate + 4 adp c10h12n5o10p2 + pentaglutamyl folate (dhf) | cytosol | - | Fpgs | -
folylpolyglutamate synthetase (DHF) | atp c10h12n5o13p3 + l-glutamate(1-) + pentaglutamyl folate (dhf) → proton + phosphate + adp c10h12n5o10p2 + haxglutamyl folate (dhf) | cytosol | - | Fpgs | -
folylpolyglutamate synthetase (DHF) | atp c10h12n5o13p3 + l-glutamate(1-) + haxglutamyl folate (dhf) → proton + phosphate + adp c10h12n5o10p2 + heptaglutamyl folate (dhf) | cytosol | - | Fpgs | -
5-formethyltetrahydrofolate cyclo-ligase | atp c10h12n5o13p3 + 5-formyltetrahydrofolate → phosphate + adp c10h12n5o10p2 + 5,10-methenyltetrahydrofolate | cytosol | 6.3.3.2 | Mthfs | -
Gamma-glutamyl hydrolase (10FTHF7GLU), extracellular | h2o + 10-formyltetrahydrofolate-[glu](7) → l-glutamate(1-) + 10-formyltetrahydrofolate-[glu](6) | extracellular space | - | Ggh | -
Gamma-glutamyl hydrolase (10FTHF6GLU), extracellular | h2o + 10-formyltetrahydrofolate-[glu](6) → l-glutamate(1-) + 10-formyltetrahydrofolate-[glu](5) | extracellular space | - | Ggh | -
Gamma-glutamyl hydrolase (10FTHF5GLU), extracellular | 4 h2o + 10-formyltetrahydrofolate-[glu](5) → 4 l-glutamate(1-) + 10-formyltetrahydrofolate | extracellular space | - | Ggh | -
Gamma-glutamyl hydrolase (10FTHF7GLU), lysosomal | h2o + 10-formyltetrahydrofolate-[glu](7) → l-glutamate(1-) + 10-formyltetrahydrofolate-[glu](6) | lysosome | - | Ggh | -
Gamma-glutamyl hydrolase (10FTHF6GLU), lysosomal | h2o + 10-formyltetrahydrofolate-[glu](6) → l-glutamate(1-) + 10-formyltetrahydrofolate-[glu](5) | lysosome | - | Ggh | -
Gamma-glutamyl hydrolase (10FTHF5GLU), lysosomal | 4 h2o + 10-formyltetrahydrofolate-[glu](5) → 4 l-glutamate(1-) + 10-formyltetrahydrofolate | lysosome | - | Ggh | -
Gamma-glutamyl hydrolase (7DHF), extracellular | h2o + heptaglutamyl folate (dhf) → l-glutamate(1-) + haxglutamyl folate (dhf) | extracellular space | - | Ggh | -
Gamma-glutamyl hydrolase (6DHF), extracellular | h2o + haxglutamyl folate (dhf) → l-glutamate(1-) + pentaglutamyl folate (dhf) | extracellular space | - | Ggh | -
Gamma-glutamyl hydrolase (5DHF), extracellular | 4 h2o + pentaglutamyl folate (dhf) → 4 l-glutamate(1-) + 7,8-dihydrofolate | extracellular space | - | Ggh | -
Gamma-glutamyl hydrolase (7DHF), lysosomal | h2o + heptaglutamyl folate (dhf) → l-glutamate(1-) + haxglutamyl folate (dhf) | lysosome | - | Ggh | -
Gamma-glutamyl hydrolase (6DHF), lysosomal | h2o + haxglutamyl folate (dhf) → l-glutamate(1-) + pentaglutamyl folate (dhf) | lysosome | - | Ggh | -
Gamma-glutamyl hydrolase (5DHF), lysosomal | 4 h2o + pentaglutamyl folate (dhf) → 4 l-glutamate(1-) + 7,8-dihydrofolate | lysosome | - | Ggh | -
Gamma-glutamyl hydrolase (7THF), extracellular | h2o + heptaglutamyl folate (thf) → l-glutamate(1-) + hexaglutamyl folate (thf) | extracellular space | - | Ggh | -
Gamma-glutamyl hydrolase (6THF), extracellular | h2o + hexaglutamyl folate (thf) → l-glutamate(1-) + pentaglutamyl folate (thf) | extracellular space | - | Ggh | -
Gamma-glutamyl hydrolase (5THF), extracellular | 4 h2o + pentaglutamyl folate (thf) → 4 l-glutamate(1-) + 5,6,7,8-tetrahydrofolate | extracellular space | - | Ggh | -
Gamma-glutamyl hydrolase (7THF), lysosomal | h2o + heptaglutamyl folate (thf) → l-glutamate(1-) + hexaglutamyl folate (thf) | lysosome | - | Ggh | -
Gamma-glutamyl hydrolase (6THF), lysosomal | h2o + hexaglutamyl folate (thf) → l-glutamate(1-) + pentaglutamyl folate (thf) | lysosome | - | Ggh | -
Gamma-glutamyl hydrolase (5THF), lysosomal | 4 h2o + pentaglutamyl folate (thf) → 4 l-glutamate(1-) + 5,6,7,8-tetrahydrofolate | lysosome | - | Ggh | -
methylenetetrahydrofolate dehydrogenase (NAD), mitochondrial | nicotinamide adenine dinucleotide + 5,10-methylenetetrahydrofolate ⇌ nicotinamide adenine dinucleotide - reduced + 5,10-methenyltetrahydrofolate | mitochondrion | 1.5.1.15 | Mthfd2 or LOC100760811 | -
methenyltetrahydrifikate cyclohydrolase, mitochondrial | h2o + 5,10-methenyltetrahydrofolate ⇌ proton + 10-formyltetrahydrofolate | mitochondrion | 1.5.1.15, 3.5.4.9 | Mthfd2 or Mthfd1l or LOC100760811 | -
formyltetrahydrofolate dehydrogenase, mitochondrial | h2o + nicotinamide adenine dinucleotide phosphate + 10-formyltetrahydrofolate → proton + co2 + nicotinamide adenine dinucleotide phosphate - reduced + 5,6,7,8-tetrahydrofolate | mitochondrion | - | Aldh1l2 | -
formate-tetrahydrofolate ligase, mitochondrial | atp c10h12n5o13p3 + 5,6,7,8-tetrahydrofolate + formate → adp c10h12n5o10p2 + phosphate + 10-formyltetrahydrofolate | mitochondrion | - | Mthfd1l | -
methylenetetrahydrofolate dehydrogenase (NADP), mitochondrial | nicotinamide adenine dinucleotide phosphate + 5,10-methylenetetrahydrofolate ⇌ nicotinamide adenine dinucleotide phosphate - reduced + 5,10-methenyltetrahydrofolate | mitochondrion | 1.5.1.5 | Mthfd2 or Mthfd1l or LOC100760811 | -
S-Aminomethyldihydrolipoylprotein:(6S)-tetrahydrofolate aminomethyltransferase (ammonia-forming) One carbon pool by folate EC:2.1.2.10 | h2o + 5,10-methenyltetrahydrofolate → proton + 5-formyltetrahydrofolate | mitochondrion | - | Amt | -
5-Formyltetrahydrofolate cyclo-ligase (ADP-forming) One carbon pool by folate EC:6.3.3.2 | atp c10h12n5o13p3 + 5-formyltetrahydrofolate → adp c10h12n5o10p2 + phosphate + 5,10-methenyltetrahydrofolate | mitochondrion | - | Mthfs | -
5,10-methylenetetrahydrofolatereductase (NADPH) | 2 proton + nicotinamide adenine dinucleotide phosphate - reduced + 5,10-methylenetetrahydrofolate → nicotinamide adenine dinucleotide phosphate + 5-methyltetrahydrofolate | cytosol | 1.5.1.20 | Mthfr | -

Genes: Ftcd, Aldh1l2, Dhfr, Fpgs, Mthfs, Mthfd1, Mthfd1l, Ggh, Mthfd2, LOC100760811, Mthfr, Amt

Subsystem: FOLATE METABOLISM